E_lenta (cdanielmachado/carveme_paper): Fatty acid activation
Organism: an organism or community that the file does not name
4 reactions and 3 genes.
The model file names no subsystems; reactions are grouped by the subsystem or pathway that their identifiers have in BiGG, VMH, KEGG or MetaCyc, so a group may be only a fragment of its pathway.

- ATP + CoA + Hexadecanoate (n-C16:0) → AMP + Palmitoyl-CoA (n-C16:0CoA) + Diphosphate in the cytosol. Fatty acid  CoA ligase  hexadecanoate (EC 6.2.1.3), encoded by ACV55783_1 or ACV55817_1 or ACV56825_1.
- ATP + CoA + Hexadecenoate (n-C16:1) → AMP + Hexadecenoyl-CoA (n-C16:1CoA) + Diphosphate in the cytosol. Fatty acid  CoA ligase  hexadecenoate, encoded by ACV55783_1 or ACV56825_1.
- ATP + CoA + Octadecanoate (n-C18:0) → AMP + Diphosphate + Stearoyl-CoA (n-C18:0CoA) in the cytosol. Fatty acid  CoA ligase  octadecanoate (EC 6.2.1.3), encoded by ACV55817_1.
- ATP + CoA + Octadecenoate (n-C18:1) → AMP + Octadecenoyl-CoA (n-C18:1CoA) + Diphosphate in the cytosol. Fatty acid  CoA ligase  octadecenoate, encoded by ACV55783_1 or ACV56825_1.